Glycolysis / Gluconeogenesis in Desulfosporosinus youngiae
Subsystem of 339862.0 (lanl/friendlyNets), a genome-scale metabolic model of Desulfosporosinus youngiae. It holds 15 reactions and 27 genes.
The model file names no subsystems; reactions are grouped by the subsystem or pathway that their identifiers have in BiGG, VMH, KEGG or MetaCyc, so a group may be only a fragment of its pathway.

- Oxaloacetate + ATP → CO2 + Phosphoenolpyruvate + ADP in the cytosol. ATP:oxaloacetate carboxy-lyase (transphosphorylating;phosphoenolpyruvate-forming) (EC 4.1.1.49), encoded by EHQ88414.1.
- 2-Phospho-D-glycerate ⇌ H2O + Phosphoenolpyruvate in the cytosol. 2-phospho-D-glycerate hydro-lyase (phosphoenolpyruvate-forming) (EC 4.2.1.11), encoded by EHQ92197.1.
- NAD + Phosphate + Glyceraldehyde3-phosphate ⇌ 1,3-Bisphospho-D-glycerate + NADH + H+ in the cytosol. D-Glyceraldehyde-3-phosphate:NAD+ oxidoreductase(phosphorylating) (EC 1.2.1.12, 1.2.1.59), encoded by EHQ89222.1 or EHQ89947.1 or EHQ92203.1.
- ATP + 3-Phosphoglycerate ⇌ ADP + 1,3-Bisphospho-D-glycerate in the cytosol. ATP:3-phospho-D-glycerate 1-phosphotransferase (EC 2.7.2.3), encoded by EHQ92200.1.
- beta-D-Glucose 6-phosphate ⇌ D-fructose-6-phosphate in the cytosol. beta-D-Glucose 6-phosphate ketol-isomerase (EC 5.3.1.9), encoded by EHQ90143.1.
- NAD + L-Lactate ⇌ NADH + Pyruvate + H+ in the cytosol. (S)-Lactate:NAD+ oxidoreductase (EC 1.1.1.27), encoded by EHQ92222.1.
- ATP + Pyruvate → ADP + Phosphoenolpyruvate + H+ in the cytosol. ATP:pyruvate 2-O-phosphotransferase (EC 2.7.1.40), encoded by EHQ89223.1 or EHQ89946.1 or EHQ92202.1.
- Pyruvate + TPP + H+ → 2-Hydroxyethyl-ThPP + CO2 in the cytosol. pyruvate:thiamin diphosphate acetaldehydetransferase (decarboxylating) (EC 1.2.4.1, 2.2.1.6, 4.1.1.1), encoded by (EHQ90863.1 or EHQ90350.1) and (EHQ90864.1 or EHQ90351.1).
- Glyceraldehyde3-phosphate ⇌ Glycerone-phosphate in the cytosol. D-glyceraldehyde-3-phosphate aldose-ketose-isomerase (EC 5.3.1.1), encoded by EHQ92199.1.
- 2-Phospho-D-glycerate ⇌ 3-Phosphoglycerate in the cytosol. 2-Phospho-D-glycerate 2,3-phosphomutase (EC 5.4.2.1, 5.4.2.11, 5.4.2.12), encoded by EHQ92198.1 or EHQ90098.1.
- Ethanol + NAD ⇌ NADH + H+ + Acetaldehyde in the cytosol. Ethanol:NAD+ oxidoreductase (EC 1.1.1.1, 1.1.1.71), encoded by EHQ88649.1 or EHQ90637.1 or EHQ90730.1 or EHQ88352.1.
- H2O + NAD + Acetaldehyde → NADH + Acetate + 2 H+ in the cytosol. Acetaldehyde:NAD+ oxidoreductase (EC 1.2.1.3, 1.2.1.5), encoded by EHQ90729.1 or EHQ89449.1.
- Acetate + ATP + CoA → ADP + Phosphate + Acetyl-CoA in the cytosol. Acetate:CoA ligase (ADP-forming) (EC 6.2.1.13), encoded by EHQ88223.1.
- ATP + CoA + Acetate → PPi + AMP + Acetyl-CoA + H+ in the cytosol. Acetate:CoA ligase (AMP-forming) (EC 6.2.1.1), encoded by EHQ91259.1 or EHQ88391.1.
- Glucose-1-phosphate → D-glucose-6-phosphate in the cytosol. alpha-D-Glucose 1-phosphate 1,6-phosphomutase (EC 5.4.2.2, 5.4.2.5), no gene assigned.

Genes: EHQ88414.1, EHQ88223.1, EHQ89223.1, EHQ89946.1, EHQ92202.1, EHQ89222.1, EHQ89947.1, EHQ92203.1, EHQ90729.1, EHQ89449.1, EHQ90143.1, EHQ92222.1, EHQ92199.1, EHQ92200.1, EHQ92198.1, EHQ90098.1, EHQ88649.1, EHQ90637.1, EHQ90730.1, EHQ88352.1, EHQ90863.1, EHQ90350.1, EHQ90864.1, EHQ90351.1, EHQ92197.1, EHQ91259.1, EHQ88391.1